One subsystem of filtered-Reactions.tbl (DriesClose/Validation-PaRMMoSaHN), a genome-scale metabolic model of an organism or community that the file does not name: 8 reactions and 6 genes.

1. UDP-N-acetyl-D-glucosamine 4-epimerase, EC 5.1.3.2
   UDP-N-acetylglucosamine ⇌ UDP-N-acetyl-D-galactosamine  (cytosol)
   Genes: MAHDIM_01670 or MAHDIM_11410

2. ATP:D-galactose 1-phosphotransferase, EC 2.7.1.6
   ATP + Galactose → H+ + ADP + D-Galactose 1-phosphate  (cytosol)
   Genes: MAHDIM_11430

3. UTP:alpha-D-galactose-1-phosphate uridylyltransferase, EC 2.7.7.64, 2.7.7.10
   UTP + D-Galactose 1-phosphate ⇌ PPi + UDP-galactose  (cytosol)
   Genes: MAHDIM_04900

4. UDPglucose 4-epimerase, EC 5.1.3.2
   UDP-glucose ⇌ UDP-galactose  (cytosol)
   Genes: MAHDIM_11410

5. UDPglucose:alpha-D-galactose-1-phosphate uridylyltransferase, EC 2.7.7.12
   UDP-glucose + D-Galactose 1-phosphate ⇌ Glucose-1-phosphate + UDP-galactose  (cytosol)
   Genes: MAHDIM_11425

6. UTP:alpha-D-glucose-1-phosphate uridylyltransferase, EC 2.7.7.64, 2.7.7.9
   UTP + Glucose-1-phosphate ⇌ PPi + UDP-glucose  (cytosol)
   Genes: MAHDIM_07615

7. dTDPglucose 4-epimerase, EC 5.1.3.2
   dTDPglucose ⇌ dTDP-galactose  (cytosol)
   Genes: MAHDIM_11410

8. ATP:D-galactose 1-phosphotransferase, EC 2.7.1.6
   ATP + beta D-Galactose → H+ + ADP + D-Galactose 1-phosphate  (cytosol)
   Genes: MAHDIM_11430

Genes: MAHDIM_07615, MAHDIM_11410, MAHDIM_01670, MAHDIM_04900, MAHDIM_11425, MAHDIM_11430

Subsystem: stachyose degradation